Cardiolipin Biosynthesis CL(8:0/a-17:0/19:0/i-19:0) (SMP0418447)

Organism: Mus musculus
Category: Metabolite Pathway / Metabolic

Summary:
Cardiolipin (CL) is an important component of the inner mitochondrial membrane where it constitutes about 20% of the total lipid composition. It is essential for the optimal function of numerous enzymes that are involved in mitochondrial energy metabolism (Wikipedia). Cardiolipin biosynthesis occurs mainly in the mitochondria, but there also exists an alternative synthesis route for CDP-diacylglycerol that takes place in the endoplasmic reticulum. This second route may supplement this pathway. All membrane-localized enzymes are coloured dark green in the image. First, dihydroxyacetone phosphate (or glycerone phosphate) from glycolysis is used by the cytosolic enzyme glycerol-3-phosphate dehydrogenase [NAD(+)] to synthesize sn-glycerol 3-phosphate. Second, the mitochondrial outer membrane enzyme glycerol-3-phosphate acyltransferase esterifies an acyl-group to the sn-1 position of sn-glycerol 3-phosphate to form 1-acyl-sn-glycerol 3-phosphate (lysophosphatidic acid or LPA). Third, the enzyme 1-acyl-sn-glycerol-3-phosphate acyltransferase converts LPA into phosphatidic acid (PA or 1,2-diacyl-sn-glycerol 3-phosphate) by esterifying an acyl-group to the sn-2 position of the glycerol backbone. PA is then transferred to the inner mitochondrial membrane to continue cardiolipin synthesis. Fourth, magnesium-dependent phosphatidate cytidylyltransferase catalyzes the conversion of PA into CDP-diacylglycerol. Fifth, CDP-diacylglycerol--glycerol-3-phosphate 3-phosphatidyltransferase synthesizes phosphatidylglycerophosphate (PGP). Sixth, phosphatidylglycerophosphatase and protein-tyrosine phosphatase dephosphorylates PGP to form phosphatidylglycerol (PG). Last, cardiolipin synthase catalyzes the synthesis of cardiolipin by transferring a phosphatidyl group from a second CDP-diacylglycerol to PG. It requires a divalent metal cation cofactor.

References:
PMID 3027100, PMID 3755721, PMID 3015943, PMID 1721057, PMID 16682971, PMID 16141072